Nitrogen metabolism in an organism or community that the file does not name
Subsystem of S. cerevisiae genome-scale model (GargoyleLizy/HPC_Python_parallel_subp), a genome-scale metabolic model of an organism or community that the file does not name. It holds 3 reactions.

1. Urea carboxylase (DUR12_1), EC 6.3.4.6
   ATP + CO2 + urea <-> ADP + phosphate + urea-1-carboxylate  (c)

2. Allophanate hydrolase (DUR12_2), EC 3.5.1.54
   urea-1-carboxylate -> 2 CO2 + 2 NH3  (c)

3. Probable hydrolase NIT2 (NIT2_1), EC 3.5.-.-
   indole-3-acetonitrile -> indoleacetate + NH3  (c)